Vitamin B2 metabolism in Neisseria cinerea ATCC 14685
Subsystem of AGORA 1.03 Neisseria cinerea ATCC 14685, a genome-scale metabolic model of Neisseria cinerea ATCC 14685. It holds 14 reactions and 13 genes.

1. 3,4-Dihydroxy-2-butanone-4-phosphate synthase (DB4PS), EC 4.1.99.12
   D-ribulose 5-phosphate(2-) => 3,4-dihydroxy-2-butanone 4-phosphate + Formate + H+  (cytosol)
   Genes: 546262.4.peg.1415

2. riboflavin synthase (RBFSa), EC 2.5.1.78, 2.5.1.9
   4-(1-D-Ribitylamino)-5-aminouracil + 3,4-dihydroxy-2-butanone 4-phosphate => 6,7-Dimethyl-8-(1-D-ribityl)lumazine + 2 H2O + phosphate  (cytosol)
   Genes: 546262.4.peg.525

3. riboflavin synthase (RBFSb), EC 2.5.1.9
   2 6,7-Dimethyl-8-(1-D-ribityl)lumazine => 4-(1-D-Ribitylamino)-5-aminouracil + Riboflavin  (cytosol)
   Genes: 546262.4.peg.1440

4. flavin reductase (NAD) (FLVRx), EC 1.5.1.36, 1.5.1.41
   H+ + NADH + Riboflavin => NAD+ + Reduced riboflavin  (cytosol)
   Genes: g.2181.peg.858

5. Riboflavin Kinase (RBFK), EC 2.7.1.26
   ATP + Riboflavin => ADP + FMN + H+  (cytosol)
   Genes: 546262.4.peg.948

6. FMN Adenylyltransferase (FMNAT), EC 2.7.7.2
   ATP + FMN + H+ => FAD + Diphosphate  (cytosol)
   Genes: 546262.4.peg.948

7. GTP cyclohydrolase II (GTPCII)
   GTP + 3 H2O => 2,5-Diamino-6-hydroxy-4-(5-phosphoribosylamino)-pyrimidine + Formate + 2 H+ + Diphosphate  (cytosol)
   Genes: g.2181.peg.453 or g.2181.peg.895

8. diaminohydroxyphosphoribosylaminopyrimidine deaminase (DHPPDA)
   2,5-Diamino-6-hydroxy-4-(5-phosphoribosylamino)-pyrimidine + H2O + H+ => 5-Amino-6-(5-phosphoribosylamino)uracil + Ammonium  (cytosol)
   Genes: g.2181.peg.1380 and g.2181.peg.1380

9. 5-amino-6-(5-phosphoribosylamino)uracil reductase (APRAUR), EC 1.1.1.193
   5-Amino-6-(5-phosphoribosylamino)uracil + H+ + NADPH => 5-Amino-6-(5-phosphoribitylamino)uracil + NADP+  (cytosol)
   Genes: 546262.4.peg.917

10. pyrimidine phosphatase (PMDPHT), EC 3.1.3.-, 3.1.3.104
   5-Amino-6-(5-phosphoribitylamino)uracil + H2O => 4-(1-D-Ribitylamino)-5-aminouracil + phosphate  (cytosol)
   Genes: unknown gene

11. GTP cyclohydrolase II (25drapp) (GTPCII2), EC 3.5.4.25
   GTP + 3 H2O => 2,5-Diamino-6-(ribosylamino)-4-(3H)-pyrimidinone 5-phosphate + Formate + 2 H+ + Diphosphate  (cytosol)
   Genes: 546262.4.peg.1415 or 546262.4.peg.1416

12. diaminohydroxyphosphoribosylaminopryrimidine deaminase (25drapp) (DHPPDA2), EC 3.5.4.26
   2,5-Diamino-6-(ribosylamino)-4-(3H)-pyrimidinone 5-phosphate + H2O + H+ => 5-Amino-6-(5-phosphoribosylamino)uracil + Ammonium  (cytosol)
   Genes: 546262.4.peg.917

13. GTP diphosphokinase (GTPDPK), EC 2.7.6.5
   ATP + GTP => AMP + Guanosine 3-diphosphate 5-triphosphate + H+  (cytosol)
   Genes: g.2181.peg.72 or g.2181.peg.356

14. 5-Nucleotidase (dTMP) (NTD5_a), EC 3.1.3.35, 3.1.3.5, 3.1.3.89
   H2O + NMN => phosphate + N-Ribosylnicotinamide  (cytosol)
   Genes: g.2181.peg.866